AGORA2 Escherichia coli O157 H7 EDL933: Cell wall biosynthesis
Organism: Escherichia coli O157 H7 EDL933
39 reactions and 37 genes.

1. R07384 (CDPEAS)
   CMP + 2 H+ + Plasmenylethanolamine <=> 1-Alkenyl-2-acylglycerol + CDP-ethanolamine(1-)  (cytosol)
   Genes: Z_RS00470 or WP_000964134.1

2. Ethanolamine ammonia-lyase (ETHAAL), EC 4.3.1.7
   Ethanolamine => Acetaldehyde + Ammonium  (cytosol)
   Genes: (WP_000769961.1 or Z_RS17450) or (Z_RS17445 or WP_000372370.1) or (Z_RS08685 or WP_000423729.1)

3. Ethanolamine phosphorylase (ETHAP), EC 4.99.1.-
   Ethanolamine + phosphate => (2-Aminoethyl)phosphonate + Hydrogen peroxide  (cytosol)
   Genes: Z_RS22245

4. glucosamine-1-phosphate N-acetyltransferase (G1PACT), EC 2.3.1.157
   Acetyl-CoA + D-Glucosamine 1-phosphate => N-Acetyl-D-glucosamine 1-phosphate + CoA + H+  (cytosol)
   Genes: 155864.8.4635_5_4.peg

5. glutamine synthetase (uaaAgld) (GLNSP1), EC 6.3.1.2
   ATP + Ammonium + Undecaprenyl-diphospho-N-acetylmuramoyl-(N-acetylglucosamine)-L-alanyl-D-glutamyl-L-lysyl-D-alanyl-D-alanine => ADP + H+ + phosphate + Undecaprenyl-diphospho-N-acetylmuramoyl-(N-acetylglucosamine)-L-alanyl-D-glutaminyl-L-lysyl-D-alanyl-D-alanine  (cytosol)
   Genes: Z_RS25335

6. 3-hydroxybutyryl-CoA dehydrogenase (HBCD), EC 1.1.1.157
   3-hydroxyadipyl-CoA + NAD+ => 2 H+ + NADH + 3-Oxoadipyl-CoA  (cytosol)

7. Hexadecanoyl(palmitoyl)-glycerol-3-phosphate O-acyltransferase (HDG3PACT)
   Glycerol 3-phosphate + fa6coa,Iso-C16:0 CoA Isohexadecanoyl-CoA <=> 1-hexadecanoyl-sn-glycerol 3-phosphate + CoA  (cytosol)
   Genes: (WP_001272796.1 or Z_RS26365) or (Z_RS20750 and Z_RS08025)

8. phosphoglucosamine mutase (PGAMT), EC 5.4.2.10
   D-Glucosamine 1-phosphate <=> D-Glucosamine 6-phosphate  (cytosol)
   Genes: 155864.8.3989_3.peg

9. Stearoyl-glycerol-3-phosphate O-acyltransferase (SGAT)
   Glycerol 3-phosphate + Stearoyl-CoA (n-C18:0CoA) => 1-octadecanoyl-sn-glycerol 3-phosphate + CoA  (cytosol)
   Genes: (Z_RS26365 or WP_001272796.1) or (Z_RS20750 and Z_RS08025)

10. Tetradecanoyl-CoA(myristoyl)-glycerol-3-phosphate O-acyltransferase (TDG3PACT)
   Glycerol 3-phosphate + Tetradecanoyl-CoA (n-C14:0CoA) <=> 1-tetradecanoyl-sn-glycerol 3-phosphate + CoA  (cytosol)
   Genes: (WP_001272796.1 or Z_RS26365) or (Z_RS20750 and Z_RS08025)

11. dTDP-4-amino-4,6-dideoxy-D-glucose transaminase (TDPAGTA), EC 2.6.1.59
   dTDP-4-dehydro-6-deoxy-alpha-D-glucose(2-) + L-glutamate => 2-Oxoglutarate + dTDP-4-amino-4,6-dideoxy-D-galactose  (cytosol)
   Genes: Z_RS24925

12. dTDP-4-amino-4,6-dideoxy-D-glucose acetyltransferase (TDPADGAT), EC 2.3.1.210
   Acetyl-CoA + dTDP-4-amino-4,6-dideoxy-D-galactose => CoA + dTDP-4-acetamido-4,6-dideoxy-D-galactose + H+  (cytosol)
   Genes: Z_RS24920

13. DTDP-4-Dehydrorhamnose 3, 5-Epimerase (TDPDRE), EC 5.1.3.13
   dTDP-4-dehydro-6-deoxy-alpha-D-glucose(2-) => dTDP-4-dehydro-6-deoxy-L-mannose(2-)  (cytosol)

14. myristoyl-lipoteichoic acid synthesis (n=24), linked, N-acetylglucosamine substituted (TECA5S140), EC 2.7.8.-
   Myristoyllipoteichoic acid (n=24), linked, unsubstituted + 24 UDP-N-acetyl-alpha-D-glucosamine(2-) <=> 24 H+ + Myristoyllipoteichoic acid (n=24), linked, N-acetyl-D-glucosamine + 24 UDP  (cytosol)
   Genes: Z_RS24890

15. palmitoyl-lipoteichoic acid synthesis (n=24), linked, N-acetylglucosamine substituted (TECA5S160), EC 2.7.8.-
   Palmitoyllipoteichoic acid (n=24), linked, unsubstituted + 24 UDP-N-acetyl-alpha-D-glucosamine(2-) <=> 24 H+ + Palmitoyllipoteichoic acid (n=24), linked, N-acetyl-D-glucosamine + 24 UDP  (cytosol)
   Genes: Z_RS24890

16. stearoyl-lipoteichoic acid synthesis (n=24), linked, N-acetylglucosamine substituted (TECA5S180), EC 2.7.8.-
   Stearoyllipoteichoic acid (n=24), linked, unsubstituted + 24 UDP-N-acetyl-alpha-D-glucosamine(2-) <=> 24 H+ + Stearoyllipoteichoic acid (n=24), linked, N-acetyl-D-glucosamine + 24 UDP  (cytosol)
   Genes: Z_RS24890

17. anteisopentadecanoyl-lipoteichoic acid synthesis (n=24), linked, N-acetylglucosamine substituted (TECA5SAI15), EC 2.7.8.-
   Anteisopentadecanoyllipoteichoic acid (n=24), linked, unsubstituted + 24 UDP-N-acetyl-alpha-D-glucosamine(2-) <=> Anteisopentadecanoyllipoteichoic acid (n=24), linked, N-acetyl-D-glucosamine + 24 H+ + 24 UDP  (cytosol)
   Genes: Z_RS24890

18. anteisoheptadecanoyl-lipoteichoic acid synthesis (n=24), linked, N-acetylglucosamine substituted (TECA5SAI17), EC 2.7.8.-
   Anteisoheptadecanoyllipoteichoic acid (n=24), linked, unsubstituted + 24 UDP-N-acetyl-alpha-D-glucosamine(2-) <=> Anteisoheptadecanoyllipoteichoic acid (n=24), linked, N-acetyl-D-glucosamine + 24 H+ + 24 UDP  (cytosol)
   Genes: Z_RS24890

19. isotetradecanoyl-lipoteichoic acid synthesis (n=24), linked, N-acetylglucosamine substituted (TECA5SI14), EC 2.7.8.-
   Isotetradecanoyllipoteichoic acid (n=24), linked, unsubstituted + 24 UDP-N-acetyl-alpha-D-glucosamine(2-) <=> 24 H+ + Isotetradecanoyllipoteichoic acid (n=24), linked, N-acetyl-D-glucosamine + 24 UDP  (cytosol)
   Genes: Z_RS24890

20. isopentadecanoyl-lipoteichoic acid synthesis (n=24), linked, N-acetylglucosamine substituted (TECA5SI15), EC 2.7.8.-
   Isopentadecanoyllipoteichoic acid (n=24), linked, unsubstituted + 24 UDP-N-acetyl-alpha-D-glucosamine(2-) <=> 24 H+ + Isopentadecanoyllipoteichoic acid (n=24), linked, N-acetyl-D-glucosamine + 24 UDP  (cytosol)
   Genes: Z_RS24890

21. isohexadecanoyl-lipoteichoic acid synthesis (n=24), linked, N-acetylglucosamine substituted (TECA5SI16), EC 2.7.8.-
   Isohexadecanoyllipoteichoic acid (n=24), linked, unsubstituted + 24 UDP-N-acetyl-alpha-D-glucosamine(2-) <=> 24 H+ + Isohexadecanoyllipoteichoic acid (n=24), linked, N-acetyl-D-glucosamine + 24 UDP  (cytosol)
   Genes: Z_RS24890

22. isoheptadecanoyl-lipoteichoic acid synthesis (n=24), linked, N-acetylglucosamine substituted (TECA5SI17), EC 2.7.8.-
   Isoheptadecanoyllipoteichoic acid (n=24), linked, unsubstituted + 24 UDP-N-acetyl-alpha-D-glucosamine(2-) <=> 24 H+ + Isoheptadecanoyllipoteichoic acid (n=24), linked, N-acetyl-D-glucosamine + 24 UDP  (cytosol)
   Genes: Z_RS24890

23. UDP-N-acetylenolpyruvoylglucosamine reductase (UAPGR), EC 1.1.1.158
   H+ + NADPH + UDP-N-acetyl-3-O-(1-carboxyvinyl)-D-glucosamine => NADP+ + UDP-N-acetylmuramate  (cytosol)
   Genes: WP_001016661.1 or Z_RS25955

24. UDP-N-acetylmuramoyl-L-alanine synthetase (UAMAS), EC 6.3.2.8
   L-alanine + ATP + UDP-N-acetylmuramate => ADP + H+ + phosphate + UDP-N-acetylmuramoyl-L-alanine  (cytosol)
   Genes: Z_RS00490 or (WP_000044849.1 or WP_000919231.1)

25. UDP-N-acetylmuramoyl-L-alanyl-D-glutamate synthetase (UAMAGS), EC 6.3.2.9
   ATP + D-Glutamate + UDP-N-acetylmuramoyl-L-alanine => ADP + H+ + phosphate + UDP-N-acetylmuramoyl-L-alanyl-D-glutamate  (cytosol)
   Genes: Z_RS00475

26. UDP-N-acetylmuramoyl-L-alanyl-D-glutamate:L-lysine ligase (AMAGLL)
   ATP + L-lysine + UDP-N-acetylmuramoyl-L-alanyl-D-glutamate <=> ADP + H+ + phosphate + UDP-N-acetylmuramoyl-L-alanyl-alpha-D-glutamyl-L-lysine  (cytosol)
   Genes: Z_RS19925 or WP_024201378.1

27. UDP-N-acetylmuramoyl-L-alanyl-D-glutamyl-meso-2,6-diaminopimelate synthetase (UAAGDS), EC 6.3.2.13
   meso-2,6-Diaminoheptanedioate + ATP + UDP-N-acetylmuramoyl-L-alanyl-D-glutamate => ADP + H+ + phosphate + UDP-N-acetylmuramoyl-L-alanyl-D-gamma-glutamyl-meso-2,6-diaminopimelate  (cytosol)
   Genes: Z_RS00460

28. UDP-N-acetylmuramoyl-L-alanyl-D-glutamyl-meso-2,6-diaminopimeloyl-D-alanyl-D-alanine synthetase (UGMDDS), EC 6.3.2.15
   D-Alanyl-D-alanine + ATP + UDP-N-acetylmuramoyl-L-alanyl-D-gamma-glutamyl-meso-2,6-diaminopimelate => ADP + H+ + phosphate + UDP-N-acetylmuramoyl-L-alanyl-D-glutamyl-meso-2,6-diaminopimeloyl-D-alanyl-D-alanine  (cytosol)

29. phospho-N-acetylmuramoyl-pentapeptide-transferase (meso-2,6-diaminopimelate) (PAPPT3), EC 2.7.8.13
   Undecaprenyl phosphate + UDP-N-acetylmuramoyl-L-alanyl-D-glutamyl-meso-2,6-diaminopimeloyl-D-alanyl-D-alanine => Undecaprenyl-diphospho-N-acetylmuramoyl-L-alanyl-D-glutamyl-meso-2,6-diaminopimeloyl-D-alanyl-D-alanine + UMP  (cytosol)
   Genes: WP_000964134.1 or Z_RS00470

30. UDP-N-acetylglucosamine-N-acetylmuramyl-(pentapeptide)pyrophosphoryl-undecaprenol N-acetylglucosamine transferase (UAGPT3), EC 2.4.1.227
   UDP-N-acetyl-alpha-D-glucosamine(2-) + Undecaprenyl-diphospho-N-acetylmuramoyl-L-alanyl-D-glutamyl-meso-2,6-diaminopimeloyl-D-alanyl-D-alanine => H+ + Undecaprenyl-diphospho-N-acetylmuramoyl-(N-acetylglucosamine)-L-ala-D-glu-meso-2,6-diaminopimeloyl-D-ala-D-ala + UDP  (cytosol)
   Genes: Z_RS00485 or WP_001275836.1

31. glutamine synthetase (uaagmda) (GLNSP3), EC 6.3.1.2
   ATP + Ammonium + Undecaprenyl-diphospho-N-acetylmuramoyl-(N-acetylglucosamine)-L-ala-D-glu-meso-2,6-diaminopimeloyl-D-ala-D-ala => ADP + H+ + phosphate + Undecaprenyl-diphospho-N-acetylmuramoyl-(N-acetylglucosamine)-L-alanyl-D-glutaminyl-meso-2,6-diaminopimeloyl-D-alanyl-D-alanine  (cytosol)
   Genes: Z_RS25335

32. Peptidoglycan subunit synthesis (PEPGLY)
   Peptidoglycan polymer (n-1 subunits) + H+ + Undecaprenyl-diphospho-N-acetylmuramoyl-(N-acetylglucosamine)-L-ala-D-glu-meso-2,6-diaminopimeloyl-D-ala-D-ala => Peptidoglycan polymer (n subunits) + CO2 + Undecaprenyl diphosphate  (cytosol)
   Genes: Z_RS00785 or Z_RS22345

33. undecaprenyl-diphosphatase (UDCPDP), EC 3.6.1.27
   H2O + Undecaprenyl diphosphate => H+ + phosphate + Undecaprenyl phosphate  (cytosol)
   Genes: WP_001301859.1 or WP_001281929.1 or Z_RS20740

34. UDP-N-acetylglucosamine:undecaprenylphosphate N-acetylglucosamine -1-phosphate transferase (ACGAMT), EC 2.7.8.33
   UDP-N-acetyl-alpha-D-glucosamine(2-) + Undecaprenyl phosphate => UMP + Undecaprenyl diphospho N-acetyl-glucosamine  (cytosol)
   Genes: Z_RS24890

35. phospho-N-acetylmuramoyl-pentapeptide-transferase (gamma-glutamate) (PAPPT2), EC 2.7.8.13
   UDP-N-acetylmuramoyl-L-alanyl-gamma-D-glutamyl-L-lysyl-D-alanyl-D-alanine + Undecaprenyl phosphate => Undecaprenyl-diphospho-N-acetylmuramoyl-L-alanyl-gamma-D-glutamyl-L-lysyl-D-alanyl-D-alanine + UMP  (cytosol)
   Genes: WP_000964134.1 or Z_RS00470

36. UDP-N-acetylglucosamine-N-acetylmuramyl-(pentapeptide)pyrophosphoryl-undecaprenol N-acetylglucosamine transferase (UAGPT2), EC 2.4.1.227
   Undecaprenyl-diphospho-N-acetylmuramoyl-L-alanyl-gamma-D-glutamyl-L-lysyl-D-alanyl-D-alanine + UDP-N-acetyl-alpha-D-glucosamine(2-) => H+ + Undecaprenyl-diphospho-N-acetylmuramoyl-(N-acetylglucosamine)-L-alanyl-gamma-D-glutamyl-L-lysyl-D-alanyl-D-alanine + UDP  (cytosol)
   Genes: Z_RS00485 or WP_001275836.1

37. glutamine synthetase (uaaGgla) (GLNSP2), EC 6.3.1.2
   ATP + Ammonium + Undecaprenyl-diphospho-N-acetylmuramoyl-(N-acetylglucosamine)-L-alanyl-gamma-D-glutamyl-L-lysyl-D-alanyl-D-alanine => ADP + H+ + phosphate + Undecaprenyl-diphospho-N-acetylmuramoyl-(N-acetylglucosamine)-L-alanyl-D-isoglutaminyl-L-lysyl-D-alanyl-D-alanine  (cytosol)
   Genes: Z_RS25335

38. Undecaprenyl diphosphate synthase (UDCPDPS), EC 2.5.1.31
   Farnesyl diphosphate + 8 Isopentenyl diphosphate => 8 Diphosphate + Undecaprenyl diphosphate  (cytosol)
   Genes: Z_RS00900

39. URFGTT, EC 2.1.1.-
   2-Octaprenyl-6-methoxy-1,4-benzoquinone + S-Adenosyl-L-methionine => 2-Octaprenyl-3-methyl-6-methoxy-1,4-benzoquinone + S-Adenosyl-L-homocysteine + H+  (cytosol)
   Genes: 155864.8.4730_13.peg